Peptidoglycan biosynthesis in an organism or community that the file does not name
Subsystem of MEint2729_SEED_model (celawson87/reverseEcology), a genome-scale metabolic model of an organism or community that the file does not name. It holds 3 reactions and 2 genes.
The model file names no subsystems; reactions are grouped by the subsystem or pathway that their identifiers have in BiGG, VMH, KEGG or MetaCyc, so a group may be only a fragment of its pathway.

reaction | equation | compartment | EC | gene rule | PMID
Undecaprenyl-diphosphate phosphohydrolase | Bactoprenyl diphosphate + H2O => H+ + Phosphate + Undecaprenylphosphate | cytosol_0 | 3.6.1.27 | kb|g.261676.CDS.839 | -
UDPMurAc(oyl-L-Ala-D-gamma-Glu-L-Lys-D-Ala-D-Ala):undecaprenyl- | UDP-N-acetylmuramoyl-L-alanyl-D-glutamyl-6-carboxy-L-lysyl-D-alanyl- D-alanine + Undecaprenylphosphate <=> Undecaprenyl-diphospho-N-acetylmuramoyl-L-alanyl-D-glutamyl-meso-2-6-diaminopimeloyl-D-alanyl-D-alanine + UMP | cytosol_0 | 2.7.8.13 | kb|g.261676.CDS.731 | -
UDPMurAc(oyl-L-Ala-D-gamma-Glu-L-Lys-D-Ala-D-Ala):undecaprenyl- | UDPMurAc(oyl-L-Ala-D-gamma-Glu-L-Lys-D-Ala-D-Ala) + Undecaprenylphosphate <=> UMP + MurAc(oyl-L-Ala-D-gamma-Glu-L-Lys-D-Ala-D-Ala)-diphospho- undecaprenol | cytosol_0 | 2.7.8.13 | kb|g.261676.CDS.731 | -

Genes: kb|g.261676.CDS.839, kb|g.261676.CDS.731